# Cardiolipin Biosynthesis CL(a-13:0/a-15:0/a-25:0/i-20:0) (SMP0044071, PW044975)

Organism: Homo sapiens
Category: Disease

## Description
Cardiolipin (CL) is an important component of the inner mitochondrial membrane where it constitutes about 20% of the total lipid composition. It is essential for the optimal function of numerous enzymes that are involved in mitochondrial energy metabolism. (Wikipedia) Cardiolipin biosynthesis occurs mainly in the mitochondria, but there also exists an alternative synthesis route for CDP-diacylglycerol that takes place in the endoplasmic reticulum. This second route may supplement this pathway. All membrane-localized enzymes are coloured dark green in the image. First, dihydroxyacetone phosphate (or glycerone phosphate) from glycolysis is used by the cytosolic enzyme glycerol-3-phosphate dehydrogenase [NAD(+)] to synthesize sn-glycerol 3-phosphate. Second, the mitochondrial outer membrane enzyme glycerol-3-phosphate acyltransferase esterifies an acyl-group to the sn-1 position of sn-glycerol 3-phosphate to form 1-acyl-sn-glycerol 3-phosphate (lysophosphatidic acid or LPA). Third, the enzyme 1-acyl-sn-glycerol-3-phosphate acyltransferase converts LPA into phosphatidic acid (PA or 1,2-diacyl-sn-glycerol 3-phosphate) by esterifying an acyl-group to the sn-2 position of the glycerol backbone. PA is then transferred to the inner mitochondrial membrane to continue cardiolipin synthesis. Fourth, magnesium-dependent phosphatidate cytidylyltransferase catalyzes the conversion of PA into CDP-diacylglycerol. Fifth, CDP-diacylglycerol--glycerol-3-phosphate 3-phosphatidyltransferase synthesizes phosphatidylglycerophosphate (PGP). Sixth, phosphatidylglycerophosphatase and protein-tyrosine phosphatase dephosphorylates PGP to form phosphatidylglycerol (PG). Last, cardiolipin synthase catalyzes the synthesis of cardiolipin by transferring a phosphatidyl group from a second CDP-diacylglycerol to PG. It requires a divalent metal cation cofactor. Newly synthesized cardiolipins undergo remodeling, a process carried out by the enzyme tafazzin. A mutated tafazzin gene disrupts this post-synthetic remodeling and causes Barth syndrome (BTHS), an X-linked human disease (PMID: 16973164). BTHS patients seem to lack acyl specificity and consequently, many potential cardiolipin species can exist (PMID: 16226238).

## Proteins
Phosphatidate cytidylyltransferase 2 (CDS2, O95674); Cardiolipin synthase (CRLS1, Q9UJA2); CDP-diacylglycerol--glycerol-3-phosphate 3-phosphatidyltransferase, mitochondrial (PGS1, Q32NB8); Glycerol-3-phosphate acyltransferase 1, mitochondrial (GPAM, Q9HCL2); Glycerol-3-phosphate dehydrogenase [NAD(+)], cytoplasmic (GPD1, P21695); Phosphatidylglycerophosphatase and protein-tyrosine phosphatase 1 (PTPMT1, Q8WUK0); 1-acyl-sn-glycerol-3-phosphate acyltransferase epsilon (AGPAT5, Q9NUQ2)

## Metabolites
Anteisopentadecanoyl-CoA; Anteisotridecanoyl-CoA; CDP-DG(a-13:0/a-15:0); CDP-DG(a-25:0/i-20:0); CL(a-13:0/a-15:0/a-25:0/i-20:0); Coenzyme A; Cytidine monophosphate; Cytidine triphosphate; Dihydroxyacetone phosphate; Glycerol 3-phosphate; Hydrogen Ion; LPA(a-13:0/0:0); NAD; NADH; PA(a-13:0/a-15:0); PG(a-13:0/a-15:0); PGP(a-13:0/a-15:0); Phosphate; Pyrophosphate; Water

## Reactions and transport
1. NADH + Dihydroxyacetone phosphate + Hydrogen Ion => NAD + Glycerol 3-phosphate; catalysed by Glycerol-3-phosphate dehydrogenase [NAD(+)], cytoplasmic (GPD1)
2. Anteisotridecanoyl-CoA + Glycerol 3-phosphate => Coenzyme A + LPA(a-13:0/0:0); catalysed by Glycerol-3-phosphate acyltransferase 1, mitochondrial (GPAM)
3. Anteisopentadecanoyl-CoA + LPA(a-13:0/0:0) => Coenzyme A + PA(a-13:0/a-15:0); catalysed by 1-acyl-sn-glycerol-3-phosphate acyltransferase epsilon (AGPAT5)
4. Cytidine triphosphate + PA(a-13:0/a-15:0) => CDP-DG(a-13:0/a-15:0) + Pyrophosphate; catalysed by Phosphatidate cytidylyltransferase 2 (CDS2); EC 2.7.7.41
5. CDP-DG(a-13:0/a-15:0) + Glycerol 3-phosphate => Cytidine monophosphate + PGP(a-13:0/a-15:0); catalysed by CDP-diacylglycerol--glycerol-3-phosphate 3-phosphatidyltransferase, mitochondrial (PGS1); EC 2.7.8.5
6. Water + PGP(a-13:0/a-15:0) => PG(a-13:0/a-15:0) + Phosphate; catalysed by Phosphatidylglycerophosphatase and protein-tyrosine phosphatase 1 (PTPMT1)
7. PG(a-13:0/a-15:0) + CDP-DG(a-25:0/i-20:0) => Cytidine monophosphate + CL(a-13:0/a-15:0/a-25:0/i-20:0); catalysed by Cardiolipin synthase (CRLS1)

## Linked pathways
Glycolysis via Dihydroxyacetone phosphate

## References
PMID 16678169, PMID 21173190, PMID 22409430, PMID 18238778, PMID 16460752, PMID 24549054, PMID 7772607, PMID 14702039, PMID 17974005